Acinetobacter sp. ADP1 SEED model (ModelSEED/ProjectNotebooks): Arginine Biosynthesis
Organism: Acinetobacter baylyi ADP1
9 reactions and 9 genes.

1. N2-Acetyl-L-ornithine:2-oxoglutarate aminotransferase, EC 2.6.1.11
   2-Oxoglutarate + N-Acetylornithine <-> L-Glutamate + 2-Acetamido-5-oxopentanoate  (cytosol)
   Genes: peg.249

2. Acetyl-CoA:L-glutamate N-acetyltransferase, EC 2.3.1.1
   Acetyl-CoA + L-Glutamate -> CoA + H+ + N-Acetyl-L-glutamate  (cytosol)
   Genes: peg.1163 or peg.295

3. N2-Acetyl-L-ornithine:L-glutamate N-acetyltransferase, EC 2.3.1.35
   L-Glutamate + N-Acetylornithine <-> Ornithine + N-Acetyl-L-glutamate  (cytosol)
   Genes: peg.295

4. Carbamoyl-phosphate:L-ornithine carbamoyltransferase, EC 2.1.3.3
   Ornithine + Carbamoylphosphate -> Phosphate + 2 H+ + Citrulline  (cytosol)
   Genes: peg.599

5. L-Citrulline:L-aspartate ligase (AMP-forming), EC 6.3.4.5
   ATP + L-Aspartate + Citrulline <-> PPi + AMP + L-Argininosuccinate  (cytosol)
   Genes: peg.66

6. N-(L-Argininosuccinate) arginie-lyase, EC 4.3.2.1
   L-Argininosuccinate <-> L-Arginine + Fumarate  (cytosol)
   Genes: peg.621

7. N2-Acetyl-L-ornithine amidohydrolase, EC 3.5.1.14
   H2O + N-Acetylornithine <-> Acetate + Ornithine  (cytosol)
   Genes: peg.3153

8. ATP:N-acetyl-L-glutamate 5-phosphotransferase, EC 2.7.2.8
   ATP + H+ + N-Acetyl-L-glutamate <-> ADP + n-acetylglutamyl-phosphate  (cytosol)
   Genes: peg.904

9. N-Acetyl-L-glutamate-5-semialdehyde:NADP+ 5-oxidoreductase, EC 1.2.1.38
   NADPH + n-acetylglutamyl-phosphate -> NADP + Phosphate + 2-Acetamido-5-oxopentanoate  (cytosol)
   Genes: peg.593